BIN_10 (celawson87/reverseEcology): Glycolysis / Gluconeogenesis
Organism: an organism or community that the file does not name
12 reactions and 15 genes.
The model file names no subsystems; reactions are grouped by the subsystem or pathway that their identifiers have in BiGG, VMH, KEGG or MetaCyc, so a group may be only a fragment of its pathway.

1. 2-Phospho-D-glycerate hydro-lyase, EC 4.2.1.11
   2-Phospho-D-glycerate ⇌ H2O + Phosphoenolpyruvate  (cytosol)
   Genes: BIN_10_CDS_1656

2. ATP:pyruvate O2-phosphotransferase, EC 2.7.1.40
   ATP + Pyruvate ⇌ ADP + Phosphoenolpyruvate  (cytosol)
   Genes: BIN_10_CDS_1901

3. Acetaldehyde:NAD+ oxidoreductase, EC 1.2.1.3, 1.2.1.5
   H2O + NAD + Acetaldehyde → NADH + Acetate + 2 H+  (cytosol)
   Genes: BIN_10_CDS_1629 or BIN_10_CDS_1630 or BIN_10_CDS_1346

4. (S)-Lactate:NAD+ oxidoreductase, EC 1.1.1.27
   NAD + L-Lactate ⇌ NADH + Pyruvate + H+  (cytosol)
   Genes: BIN_10_CDS_1394

5. pyruvate:thiamin diphosphate acetaldehydetransferase, EC 1.2.4.1, 2.2.1.6, 4.1.1.1
   Pyruvate + TPP + H+ → CO2 + 2-Hydroxyethyl-ThPP  (cytosol)
   Genes: (BIN_10_CDS_1967 and BIN_10_CDS_1966) or BIN_10_CDS_237

6. 2-(alpha-Hydroxyethyl)thiamine diphosphate:lipoamide, EC 1.2.4.1
   Lipoamide + 2-Hydroxyethyl-ThPP ⇌ TPP + S-Acetyldihydrolipoamide  (cytosol)
   Genes: BIN_10_CDS_237

7. D-Glyceraldehyde-3-phosphate:NAD+ oxidoreductase(phosphorylating), EC 1.2.1.12, 1.2.1.59
   NAD + Phosphate + Glyceraldehyde3-phosphate ⇌ NADH + 1,3-Bisphospho-D-glycerate  (cytosol)
   Genes: BIN_10_CDS_1126

8. ATP:3-phospho-D-glycerate 1-phosphotransferase, EC 2.7.2.3
   ATP + H+ + 3-Phosphoglycerate ⇌ ADP + 1,3-Bisphospho-D-glycerate  (cytosol)
   Genes: BIN_10_CDS_1127

9. 2-Phospho-D-glycerate 2,3-phosphomutase, EC 5.4.2.1, 5.4.2.11, 5.4.2.12
   2-Phospho-D-glycerate ⇌ 3-Phosphoglycerate  (cytosol)
   Genes: BIN_10_CDS_1306

10. alpha-D-Glucose 6-phosphate ketol-isomerase, EC 5.1.3.15, 5.3.1.9
   D-glucose-6-phosphate ⇌ beta-D-Glucose 6-phosphate  (cytosol)
   Genes: BIN_10_CDS_1521

11. beta-D-Glucose 6-phosphate ketol-isomerase, EC 5.3.1.9
   beta-D-Glucose 6-phosphate ⇌ D-fructose-6-phosphate  (cytosol)
   Genes: BIN_10_CDS_1521

12. D-Glyceraldehyde-3-phosphate ketol-isomerase, EC 5.3.1.1
   Glyceraldehyde3-phosphate ⇌ Glycerone-phosphate  (cytosol)
   Genes: BIN_10_CDS_1946 or BIN_10_CDS_1128